Cardiolipin Biosynthesis CL(12:0/14:1(9Z)/18:1(11Z)/26:0) (PW006725)

Organism: Saccharomyces cerevisiae S288C
Source: YMDB

Reactions of these enzymes among the pathway's metabolites:
1. PA(12:0/14:1(9Z)) + Hydrogen Ion + Cytidine triphosphate => Pyrophosphate + CDP-DG(12:0/14:1(9Z)); enzyme: Phosphatidate cytidylyltransferase (CDS1), Phosphatidate cytidylyltransferase, mitochondrial (TAM41)
2. CDP-DG(12:0/14:1(9Z)) + Glycerol 3-phosphate => PGP(16:0/16:0) + Hydrogen Ion + Cytidine monophosphate; enzyme: CDP-diacylglycerol--glycerol-3-phosphate 3-phosphatidyltransferase (PGS1)
3. PGP(16:0/16:0) + water => phosphate + PG(16:0/16:0); enzyme: Phosphatidylglycerophosphatase GEP4, mitochondrial (GEP4)
4. PG(16:0/16:0) + CDP-DG(18:1(11Z)/26:0) => Cytidine monophosphate + Hydrogen Ion + CL(12:0/14:1(9Z)/18:1(11Z)/26:0); enzyme: Cardiolipin synthase (CRD1)
5. CL(12:0/14:1(9Z)/18:1(11Z)/26:0) => 1-MLCL(0:0/16:0/16:0/16:0); enzyme: Cld1p (N1P9W4)
6. 2-MLCL(16:0/16:0/16:0/0:0) => CL(12:0/14:1(9Z)/18:1(11Z)/26:0); enzyme: Taz1p (N1NWI7)

Proteins:
Probable 1-acyl-sn-glycerol-3-phosphate acyltransferase (SLC1, YDL052C, P33333); Glycerol-3-phosphate O-acyltransferase 1 (GPT1, YBL011W, P32784); Glycerol-3-phosphate O-acyltransferase 2 (GPT2, YKR067W, P36148); Lysophospholipid acyltransferase (ALE1, YOR175C, Q08548); CDP-diacylglycerol--glycerol-3-phosphate 3-phosphatidyltransferase (PGS1, YCL004W, P25578); Phosphatidate cytidylyltransferase (CDS1, YBR029C, P38221); Cardiolipin synthase (CRD1, YDL142C, Q07560); Lipase 5 (TGL5, YOR081C, Q12043); Lipase 4 (TGL4, YKR089C, P36165); Phosphatidylglycerophosphatase GEP4, mitochondrial (GEP4, YHR100C, P38812); Taz1p (N1NWI7); Cld1p (N1P9W4); Mitochondrial distribution and morphology protein 35 (MDM35, YKL053C-A, O60200); Mitochondrial distribution and morphology protein 10 (MDM10, YAL010C, P18409); Maintenance of mitochondrial morphology protein 1 (MMM1, YLL006W, P41800); Mitochondrial distribution and morphology protein 34 (MDM34, YGL219C, P53083); Phosphatidate cytidylyltransferase, mitochondrial (TAM41, YGR046W, P53230); Protein UPS1, mitochondrial (UPS1, YLR193C, Q05776); Lysophosphatidic acid:oleoyl-CoA acyltransferase 1 (LOA1, YPR139C, Q06508); Mitochondrial distribution and morphology protein 12 (MDM12, YOL009C, Q92328)

Metabolites:
Coenzyme A; Glycerol 3-phosphate; Pyrophosphate; LPA(16:0/0:0); Cytidine triphosphate; Palmityl-CoA; Dihydroxyacetone phosphate; Cytidine monophosphate; NADPH; NADP; hexadec-2-enoyl-CoA; palmitoyl-CoA; hydron; water; phosphate; PA(16:0/16:1(9Z)); CL(12:0/14:1(9Z)/18:1(11Z)/26:0); 1-MLCL(0:0/16:0/16:0/16:0); 2-MLCL(16:0/16:0/16:0/0:0); CDP-DG(12:0/14:1(9Z)); CDP-DG(18:1(11Z)/26:0); PA(12:0/14:1(9Z)); PGP(16:0/16:0); PG(16:0/16:0); Glycerone phosphate